Reactions with no subsystem in an organism or community that the file does not name (part 2 of 3)
Subsystem of filtered-Reactions.tbl (DriesClose/Validation-PaRMMoSaHN), a genome-scale metabolic model of an organism or community that the file does not name. It holds 350 reactions and 106 genes.

reaction | equation | compartment | EC | gene rule | PMID
rxn08088_c0: 1-octadecanoyl-sn-glycerol 3-phosphate O-acyltransferase (n-C18:0) | H+ + Octadecanoyl-ACP + 1-octadecanoyl-sn-glycerol 3-phosphate -> ACP + 1,2-dioctadecanoyl-sn-glycerol 3-phosphate | cytosol | 2.3.1.51 | - | -
rxn09067_c0: Phosphatidate phosphatase (n-C18:0) | H2O + 1,2-dioctadecanoyl-sn-glycerol 3-phosphate -> Phosphate + H+ + 1,2-Diacyl-sn-glycerol dioctadecanoyl | cytosol | 3.1.3.4 | - | -
rxn10282_c0: stearoyl-UDP-glucosyltransferase (monoglucosyl) | UDP-glucose + 1,2-Diacyl-sn-glycerol dioctadecanoyl <-> UDP + Monoglucosyl-1,2 distearoylglycerol | cytosol | - | - | -
rxn10273_c0: stearoyl-UDP-glucosyltransferase (diglucosyl) | UDP-glucose + Monoglucosyl-1,2 distearoylglycerol <-> UDP + Diglucosyl-1,2 distearoylglycerol | cytosol | - | - | -
rxn10205_c0: isoheptadecanoyl-glycerol-3-phosphate O-acyltransferase | Glycerol-3-phosphate + fa11coa -> CoA + 1-isoheptadecanoyl-sn-glycerol 3-phosphate | cytosol | 2.3.1.15 | - | -
rxn10214_c0: isoheptadecanoyl-1-acylglycerol-3-phosphate O-acyltransferase | fa11coa + 1-isoheptadecanoyl-sn-glycerol 3-phosphate -> H+ + CoA + 1,2-diisoheptadecanoyl-sn-glycerol 3-phosphate | cytosol | 2.3.1.51 | - | -
rxn10238_c0: isoheptadecanoyl-phosphatidic acid phosphatase | H2O + 1,2-diisoheptadecanoyl-sn-glycerol 3-phosphate -> Phosphate + H+ + 1,2-Diisoheptadecanoyl-sn-glycerol | cytosol | 3.1.3.4 | - | -
rxn10283_c0: isoheptadecanoyl-UDP-glucosyltransferase (monoglucosyl) | UDP-glucose + 1,2-Diisoheptadecanoyl-sn-glycerol <-> UDP + Monoglucosyl-1,2 diisoheptadecanoylglycerol | cytosol | - | - | -
rxn10274_c0: isoheptadecanoyl-UDP-glucosyltransferase (diglucosyl) | UDP-glucose + Monoglucosyl-1,2 diisoheptadecanoylglycerol <-> UDP + Diglucosyl-1,2 diisoheptadecanoylglycerol | cytosol | - | - | -
rxn10206_c0: anteisoheptadecanoyl-glycerol-3-phosphate O-acyltransferase | Glycerol-3-phosphate + fa12coa -> CoA + 1-anteisoheptadecanoyl-sn-glycerol 3-phosphate | cytosol | 2.3.1.15 | - | -
rxn10215_c0: anteisoheptadecanoyl-1-acylglycerol-3-phosphate O-acyltransferase | fa12coa + 1-anteisoheptadecanoyl-sn-glycerol 3-phosphate -> H+ + CoA + 1,2-dianteisoheptadecanoyl-sn-glycerol 3-phosphate | cytosol | 2.3.1.51 | - | -
rxn10239_c0: anteisoheptadecanoyl-phosphatidic acid phosphatase | H2O + 1,2-dianteisoheptadecanoyl-sn-glycerol 3-phosphate -> Phosphate + H+ + 1,2-Dianteisoheptadecanoyl-sn-glycerol | cytosol | 3.1.3.4 | - | -
rxn10284_c0: anteisoheptadecanoyl-UDP-glucosyltransferase (monoglucosyl) | UDP-glucose + 1,2-Dianteisoheptadecanoyl-sn-glycerol <-> UDP + Monoglucosyl-1,2 dianteisoheptadecanoylglycerol | cytosol | - | - | -
rxn10275_c0: anteisoheptadecanoyl-UDP-glucosyltransferase (diglucosyl) | UDP-glucose + Monoglucosyl-1,2 dianteisoheptadecanoylglycerol <-> UDP + Diglucosyl-1,2 dianteisoheptadecanoylglycerol | cytosol | - | - | -
rxn05582_c0: glycine transport in/out via proton symport | Glycine [extracellular space] + H+ [extracellular space] <-> H+ [cytosol] + Glycine [cytosol] | several | 2.A.3.1.- | MAHDIM_02430 or MAHDIM_08180 or MAHDIM_12460 | -
rxn08661_c0: glycine transport in via sodium symport (periplasm) | Glycine [extracellular space] + Na+ [extracellular space] <-> Glycine [cytosol] + Na+ [cytosol] | several | - | MAHDIM_02430 or MAHDIM_08180 or MAHDIM_12460 | -
rxn00599_c0: Succinyl-CoA:glycine C-succinyl-transferase(decarboxylating) | H+ + Glycine + Succinyl-CoA -> CO2 + CoA + 5-Aminolevulinate | cytosol | 2.3.1.37 | - | -
rxn00029_c0: 5-aminolevulinate hydro-lyase (adding 5-aminolevulinate and cyclizing; porphobilinogen-forming) | 2 5-Aminolevulinate -> 2 H2O + H+ + Porphobilinogen | cytosol | 4.2.1.24 | - | -
rxn00060_c0: porphobilinogen:(4-[2-carboxyethyl]-3-[carboxymethyl]pyrrol-2-yl)methyltransferase (hydrolysing) | H2O + 4 Porphobilinogen -> 4 NH3 + Hydroxymethylbilane | cytosol | 2.5.1.61, 4.3.1.8 | - | -
rxn02264_c0: Hydroxymethylbilane hydro-lyase(cyclizing) | Hydroxymethylbilane <-> H2O + UroporphyrinogenIII | cytosol | 4.2.1.75 | - | -
rxn02287_c0: S-Adenosyl-L-methionine:uroporphyrin-III C-methyltransferase | 2 S-Adenosyl-L-methionine + UroporphyrinogenIII <-> H+ + 2 S-Adenosyl-homocysteine + Precorrin 2 | cytosol | 2.1.1.107 | - | -
rxn02774_c0: S-Adenosyl-L-methionine:uroporphyrin-III C-methyltransferase | NAD + Precorrin 2 -> 2 H+ + NADH + Sirohydrochlorin | cytosol | 1.3.1.76 | - | -
rxn12221_c0: sirohydrochlorin ferrochelatase | Fe2+ + Sirohydrochlorin <-> 2 H+ + Siroheme | cytosol | - | - | -
rxn05593_c0: Myo-inositol transporter 1 | H+ [extracellular space] + L-Inositol [extracellular space] <-> H+ [cytosol] + L-Inositol [cytosol] | several | - | MAHDIM_08170 or MAHDIM_08180 | -
rxn08752_c0: Na+/myo-inositol symporter (periplasm) | Na+ [extracellular space] + L-Inositol [extracellular space] <-> L-Inositol [cytosol] + Na+ [cytosol] | several | - | MAHDIM_08170 or MAHDIM_08180 | -
rxn05595_c0: potassium irreversible transport via proton symporter | H+ [cytosol] + K+ [extracellular space] <-> H+ [extracellular space] + K+ [cytosol] | several | 2.A.37.-.- | MAHDIM_02545 or MAHDIM_03610 or MAHDIM_05725 or MAHDIM_09060 or MAHDIM_11155 | -
rxn05610_c0: D-mannose transport via PEP:Pyr PTS | Phosphoenolpyruvate [cytosol] + D-Mannose [extracellular space] -> Pyruvate [cytosol] + D-mannose-6-phosphate [cytosol] | several | - | MAHDIM_03945 or MAHDIM_09630 | -
rxn05611_c0: D-mannose transport in via proton symport | H+ [extracellular space] + D-Mannose [extracellular space] <-> H+ [cytosol] + D-Mannose [cytosol] | several | - | MAHDIM_08170 or MAHDIM_08180 | -
rxn05617_c0: mannitol transport via PEP:Pyr PTS | Phosphoenolpyruvate [cytosol] + D-Mannitol [extracellular space] -> Pyruvate [cytosol] + D-mannitol-1-phosphate [cytosol] | several | - | MAHDIM_00575 or MAHDIM_05890 | -
rxn05618_c0: manganese transport in via proton antiport | 2 H+ [cytosol] + Mn2+ [extracellular space] <-> Mn2+ [cytosol] + 2 H+ [extracellular space] | several | 2.A.55.-.- | MAHDIM_00180 or MAHDIM_02185 or MAHDIM_12460 | -
rxn05622_c0: Na(+)-transporting ATPase | H2O [cytosol] + ATP [cytosol] + Na+ [cytosol] -> Phosphate [cytosol] + H+ [cytosol] + ADP [cytosol] + Na+ [extracellular space] | several | 3.6.3.7, 7.2.2.1, 7.2.2.3 | MAHDIM_03765 or MAHDIM_07740 or MAHDIM_10025 or MAHDIM_10035 or MAHDIM_12725 | -
rxn05634_c0: propionate transp or t in via proton symp or t | H+ [extracellular space] + Propionate [extracellular space] <-> H+ [cytosol] + Propionate [cytosol] | several | 2.A.20.-.- | MAHDIM_03140 or MAHDIM_12410 | -
rxn09171_c0: Na+/Propionate symporter (periplasm) | Na+ [extracellular space] + Propionate [extracellular space] <-> Na+ [cytosol] + Propionate [cytosol] | several | - | MAHDIM_03140 or MAHDIM_12410 | -
rxn05645_c0: riboflavin transport in via proton symport | H+ [extracellular space] + Riboflavin [extracellular space] -> H+ [cytosol] + Riboflavin [cytosol] | several | - | MAHDIM_02530 or MAHDIM_07265 | -
rxn05646_c0: L-rhamnose transport via proton symport | H+ [extracellular space] + L-Rhamnose [extracellular space] <-> H+ [cytosol] + L-Rhamnose [cytosol] | several | - | MAHDIM_02385 | -
rxn05647_c0: salicin transport via PEP:Pyr PTS | Phosphoenolpyruvate [cytosol] + Salicin [extracellular space] -> Pyruvate [cytosol] + Salicin-6P [cytosol] | several | - | MAHDIM_03340 or MAHDIM_07935 | -
rxn05648_c0: D-sorbitol transport in via proton symport | H+ [extracellular space] + Sorbitol [extracellular space] <-> H+ [cytosol] + Sorbitol [cytosol] | several | - | MAHDIM_08180 | -
rxn05649_c0: D-serine transport via proton symport | H+ [extracellular space] + D-Serine [extracellular space] <-> H+ [cytosol] + D-Serine [cytosol] | several | 2.A.3.1.- | MAHDIM_02425 or MAHDIM_02430 or MAHDIM_12460 | -
rxn05651_c0: sulfate transport in via proton symport | 2 H+ [extracellular space] + Sulfate [extracellular space] <-> 2 H+ [cytosol] + Sulfate [cytosol] | several | 2.A.53.-.- | MAHDIM_05725 or MAHDIM_08065 or MAHDIM_09220 | -
rxn12811_c0: sulfate transport via sodium symport | 2 Na+ [extracellular space] + Sulfate [extracellular space] <-> Sulfate [cytosol] + 2 Na+ [cytosol] | several | - | MAHDIM_05725 or MAHDIM_08065 or MAHDIM_09220 | -
rxn05655_c0: sucrose transport via PEP:Pyr PTS | Phosphoenolpyruvate [cytosol] + Sucrose [extracellular space] -> Pyruvate [cytosol] + 6-Phosphosucrose [cytosol] | several | - | MAHDIM_03945 | -
rxn05663_c0: L-tryptophan transport in via proton symport | H+ [extracellular space] + L-Tryptophan [extracellular space] <-> H+ [cytosol] + L-Tryptophan [cytosol] | several | 2.A.3.1.- | MAHDIM_02430 or MAHDIM_10370 or MAHDIM_12460 | -
rxn05673_c0: D-galacturonate transport via proton symport, reversible | H+ [extracellular space] + D-Galacturonate [extracellular space] <-> H+ [cytosol] + D-Galacturonate [cytosol] | several | 2.A.1.14.- | MAHDIM_08170 | -
rxn05680_c0: Xanthosine transport via proton symport | H+ [extracellular space] + Xanthosine [extracellular space] <-> H+ [cytosol] + Xanthosine [cytosol] | several | - | MAHDIM_07565 | -
rxn05683_c0: Butyrate transport via proton symport, reversible | H+ [extracellular space] + Butyrate [extracellular space] <-> H+ [cytosol] + Butyrate [cytosol] | several | - | MAHDIM_12410 | -
rxn05685_c0: Adonitol transport in via proton symport | H+ [extracellular space] + Ribitol [extracellular space] <-> H+ [cytosol] + Ribitol [cytosol] | several | - | MAHDIM_09640 | -
rxn05691_c0: L-fucose transport via proton symport | H+ [extracellular space] + L-Fucose [extracellular space] <-> H+ [cytosol] + L-Fucose [cytosol] | several | - | MAHDIM_02740 | -
rxn08097_c0: L-alanine transport via ABC system (periplasm) | H2O [cytosol] + ATP [cytosol] + L-Alanine [extracellular space] -> Phosphate [cytosol] + H+ [cytosol] + ADP [cytosol] + L-Alanine [cytosol] | several | 3.6.3.22 | MAHDIM_02385 or MAHDIM_07905 or MAHDIM_10000 or MAHDIM_10190 or MAHDIM_10460 | -
rxn08233_c0: Chloride/proton antiport | H+ [cytosol] + 2 Cl- [extracellular space] <-> H+ [extracellular space] + 2 Cl- [cytosol] | several | - | MAHDIM_00935 or MAHDIM_01820 or MAHDIM_02530 or MAHDIM_05725 or MAHDIM_06295 or MAHDIM_08065 or MAHDIM_09220 | -
rxn08323_c0: deoxyguanosine transport in via proton symport (periplasm) | H+ [extracellular space] + Deoxyguanosine [extracellular space] <-> H+ [cytosol] + Deoxyguanosine [cytosol] | several | - | MAHDIM_07565 | -
rxn08350_c0: D-lactate transport via proton symport (periplasm) | H+ [extracellular space] + D-Lactate [extracellular space] <-> H+ [cytosol] + D-Lactate [cytosol] | several | - | MAHDIM_05680 or MAHDIM_07110 or MAHDIM_11765 | -
rxn12366_c0: transport of d-lactate [extraorganism-cytosol](secondary symport) | H+ [extracellular space] + D-Lactate [periplasm] <-> H+ [cytosol] + D-Lactate [cytosol] | several | - | MAHDIM_05680 or MAHDIM_07110 or MAHDIM_11765 | -
rxn08376_c0: deoxyuridine transport in via proton symport (periplasm) | H+ [extracellular space] + Deoxyuridine [extracellular space] <-> H+ [cytosol] + Deoxyuridine [cytosol] | several | - | MAHDIM_09220 | -
rxn12418_c0: transport of deoxyuridine [extraorganism-cytosol](secondary symport) | H+ [extracellular space] + Deoxyuridine [periplasm] <-> H+ [cytosol] + Deoxyuridine [cytosol] | several | - | MAHDIM_09220 | -
rxn08535_c0: Fructose transport via PEP:Pyr PTS (f6p generating) (periplasm) | Phosphoenolpyruvate [cytosol] + D-Fructose [extracellular space] -> Pyruvate [cytosol] + D-fructose-6-phosphate [cytosol] | several | - | MAHDIM_00575 or MAHDIM_00905 or MAHDIM_03945 or MAHDIM_05890 or MAHDIM_09630 or MAHDIM_09640 | -
rxn08691_c0: hydrogen transport via diffusion (extracellular to periplasm) | H2 [cytosol] <-> H2 [extracellular space] | several | - | MAHDIM_02675 | -
rxn08715_c0: Mercury (Hg+2) ABC transporter (periplasm) | H2O [cytosol] + ATP [cytosol] + Hg2+ [cytosol] -> Phosphate [cytosol] + H+ [cytosol] + ADP [cytosol] + Hg2+ [extracellular space] | several | - | MAHDIM_00285 | -
rxn08742_c0: L-idonate transport via proton symport, reversible (periplasm) | H+ [extracellular space] + L-Idonate [extracellular space] <-> H+ [cytosol] + L-Idonate [cytosol] | several | 3.6.3.- | MAHDIM_12410 | -
rxn08762_c0: K(+)-importing ATPase | H2O [cytosol] + ATP [cytosol] + K+ [extracellular space] -> Phosphate [cytosol] + H+ [cytosol] + ADP [cytosol] + K+ [cytosol] | several | 3.6.3.10, 3.6.3.12, 7.2.2.d | MAHDIM_06775 or MAHDIM_07740 or MAHDIM_12725 | -
rxn08877_c0: maltotetraose transport via ABC system (periplasm) | H2O [cytosol] + ATP [cytosol] + Maltotetraose [extracellular space] -> Phosphate [cytosol] + H+ [cytosol] + ADP [cytosol] + Maltotetraose [cytosol] | several | 3.6.3.18, 7.5.2.1 | MAHDIM_02740 | -
rxn08924_c0: Mg2+-importing ATPase | H2O [cytosol] + ATP [cytosol] + Mg [extracellular space] -> Phosphate [cytosol] + H+ [cytosol] + ADP [cytosol] + Mg [cytosol] | several | 3.6.3.2, 7.2.2.m | MAHDIM_07175 or MAHDIM_07740 | -
rxn09655_c0: trehalose transport in via proton symporter | TRHL [extracellular space] + H+ [extracellular space] <-> H+ [cytosol] + TRHL [cytosol] | several | - | MAHDIM_08170 or MAHDIM_08180 | -
rxn09658_c0: sucrose transport in via proton symport | H+ [extracellular space] + Sucrose [extracellular space] <-> H+ [cytosol] + Sucrose [cytosol] | several | - | MAHDIM_08180 | -
rxn09673_c0: maltose transport in via proton symport | Maltose [extracellular space] + H+ [extracellular space] <-> H+ [cytosol] + Maltose [cytosol] | several | - | MAHDIM_02740 or MAHDIM_08170 or MAHDIM_08180 | -
rxn09681_c0: D-fructose transport in via proton symport | H+ [extracellular space] + D-Fructose [extracellular space] <-> H+ [cytosol] + D-Fructose [cytosol] | several | - | MAHDIM_08170 or MAHDIM_08180 | -
rxn09696_c0: S-adenosylmethionine permease SAM3 | H+ [extracellular space] + S-Adenosyl-L-methionine [extracellular space] <-> H+ [cytosol] + S-Adenosyl-L-methionine [cytosol] | several | - | MAHDIM_12460 | -
rxn13085_c0: Spermidine synthase | S-Adenosyl-L-methionine + Putrescine -> CO2 + 5-Methylthioadenosine + Spermidine | cytosol | - | - | -
rxn05652_c0: spermidine transport in via proton antiport | Spermidine [cytosol] + H+ [extracellular space] -> H+ [cytosol] + Spermidine [extracellular space] | several | - | MAHDIM_00935 | -
rxn05175_c0: spermidine transport via ABC system | H2O [cytosol] + ATP [cytosol] + Spermidine [extracellular space] -> Phosphate [cytosol] + H+ [cytosol] + ADP [cytosol] + Spermidine [cytosol] | several | 3.6.3.31 | MAHDIM_06625 | -
rxn09660_c0: Transport of spermidine, extracellular | Spermidine [extracellular space] + H+ [extracellular space] -> H+ [cytosol] + Spermidine [cytosol] | several | - | MAHDIM_00935 | -
rxn10344_c0: Lead (Pb+2) ABC transporter | H2O [cytosol] + ATP [cytosol] + Pb [cytosol] -> Phosphate [cytosol] + H+ [cytosol] + ADP [cytosol] + Pb [extracellular space] | several | - | MAHDIM_00285 or MAHDIM_04885 | -
rxn10558_c0: H+/K+ gastric/non-gastric P-ATPase and ABC ATPase | H2O [cytosol] + ATP [cytosol] + K+ [extracellular space] -> Phosphate [cytosol] + ADP [cytosol] + H+ [extracellular space] + K+ [cytosol] | several | - | MAHDIM_06775 or MAHDIM_07740 or MAHDIM_12725 | -
rxn10559_c0: ydroxyphenylacetate transport in via proton symporter | H+ [extracellular space] + 4-Hydroxyphenylacetate [extracellular space] <-> H+ [cytosol] + 4-Hydroxyphenylacetate [cytosol] | several | - | MAHDIM_00935 | -
rxn10578_c0: Na+/K+-exchanging ATPase | H2O [cytosol] + ATP [cytosol] + Na+ [cytosol] + K+ [extracellular space] -> Phosphate [cytosol] + H+ [cytosol] + ADP [cytosol] + Na+ [extracellular space] + K+ [cytosol] | several | - | MAHDIM_06775 or MAHDIM_07740 or MAHDIM_12725 | -
rxn10820_c0: potassium sodium antiporter | Na+ [extracellular space] + K+ [cytosol] <-> Na+ [cytosol] + K+ [extracellular space] | several | - | MAHDIM_02545 or MAHDIM_03610 or MAHDIM_05725 or MAHDIM_09060 or MAHDIM_11155 | -
rxn10822_c0: L-arabinose transport via ABC system | H2O [cytosol] + ATP [cytosol] + D-Arabinose [extracellular space] -> Phosphate [cytosol] + H+ [cytosol] + ADP [cytosol] + D-Arabinose [cytosol] | several | - | MAHDIM_02740 or MAHDIM_07565 or MAHDIM_09235 | -
rxn12574_c0: D-Arabinose transport via proton symport | H+ [extracellular space] + D-Arabinose [extracellular space] <-> H+ [cytosol] + D-Arabinose [cytosol] | several | - | MAHDIM_03550 or MAHDIM_08170 or MAHDIM_08180 | -
rxn10832_c0: CoA transporter | CoA [extracellular space] <-> CoA [cytosol] | several | - | MAHDIM_08520 | -
rxn10862_c0: ATP phosphohydrolase (polar-amino-acid-importing) | H2O [cytosol] + ATP [cytosol] + Glycine [extracellular space] -> Phosphate [cytosol] + H+ [cytosol] + ADP [cytosol] + Glycine [cytosol] | several | 3.6.3.21 | MAHDIM_04960 or MAHDIM_04965 or MAHDIM_07900 or MAHDIM_07905 | -
rxn10883_c0: ATP phosphohydrolase (polar-amino-acid-importing) | H2O [cytosol] + ATP [cytosol] + L-Serine [extracellular space] -> Phosphate [cytosol] + H+ [cytosol] + ADP [cytosol] + L-Serine [cytosol] | several | 3.6.3.21 | MAHDIM_10000 or MAHDIM_10190 | -
rxn11140_c0: rxn11140 | H2O [cytosol] + ATP [cytosol] + Maltodextrin [extracellular space] -> Phosphate [cytosol] + H+ [cytosol] + ADP [cytosol] + Maltodextrin [cytosol] | several | - | MAHDIM_02740 | -
rxn11158_c0: ammonia transporter | H+ [extracellular space] + NH3 [extracellular space] -> H+ [cytosol] + NH3 [cytosol] | several | - | MAHDIM_08675 | -
rxn12365_c0: transport of lactate [extraorganism-cytosol](secondary symport) | H+ [extracellular space] + L-Lactate [periplasm] <-> H+ [cytosol] + L-Lactate [cytosol] | several | - | MAHDIM_05680 or MAHDIM_07110 or MAHDIM_11765 | -
rxn05602_c0: L-lactate reversible transport via proton symport | H+ [extracellular space] + L-Lactate [extracellular space] <-> H+ [cytosol] + L-Lactate [cytosol] | several | - | MAHDIM_05680 or MAHDIM_07110 or MAHDIM_11765 | -
rxn10818_c0: L-lactate transport out via proton antiport | L-Lactate [cytosol] + H+ [extracellular space] -> H+ [cytosol] + L-Lactate [extracellular space] | several | - | MAHDIM_05680 or MAHDIM_07110 or MAHDIM_11765 | -
rxn12423_c0: transport of fumarate [extraorganism-cytosol](secondary symport) | H+ [extracellular space] + Fumarate [periplasm] <-> H+ [cytosol] + Fumarate [cytosol] | several | - | MAHDIM_00610 | -
rxn05561_c0: Transport of dicarboxylates, extracellular | 2 H+ [extracellular space] + Fumarate [extracellular space] <-> 2 H+ [cytosol] + Fumarate [cytosol] | several | 2.A.56.-.- | MAHDIM_00610 | -
rxn10901_c0: FUMt3 | Fumarate [cytosol] + H+ [extracellular space] -> H+ [cytosol] + Fumarate [extracellular space] | several | - | MAHDIM_00610 | -
rxn12431_c0: transport of no3- [extraorganism-cytosol](secondary symport) | H+ [extracellular space] + Nitrate [periplasm] <-> H+ [cytosol] + Nitrate [cytosol] | several | - | MAHDIM_09380 | -
rxn05627_c0: nitrate transport in via proton symport | Nitrate [extracellular space] + H+ [extracellular space] <-> H+ [cytosol] + Nitrate [cytosol] | several | - | MAHDIM_09380 | -
rxn10977_c0: NO3t3 | Nitrate [cytosol] + H+ [extracellular space] -> H+ [cytosol] + Nitrate [extracellular space] | several | - | MAHDIM_09380 | -
rxn05171_c0: nitrate-transporting ATPase | H2O [cytosol] + ATP [cytosol] + Nitrate [extracellular space] -> Phosphate [cytosol] + H+ [cytosol] + ADP [cytosol] + Nitrate [cytosol] | several | 3.6.3.26, 7.3.2.e | MAHDIM_09580 | -
rxn12459_c0: transport of l-tyrosine [extraorganism-cytosol](secondary symport) | H+ [extracellular space] + L-Tyrosine [periplasm] <-> H+ [cytosol] + L-Tyrosine [cytosol] | several | - | MAHDIM_02430 or MAHDIM_10370 or MAHDIM_12460 | -
rxn05301_c0: TYRt6 | H+ [extracellular space] + L-Tyrosine [extracellular space] <-> H+ [cytosol] + L-Tyrosine [cytosol] | several | 2.A.3.1.- | MAHDIM_02430 or MAHDIM_10370 or MAHDIM_12460 | -
rxn13411_c0: L-tyrosine transport in via proton antiport (vacuolar) | L-Tyrosine [cytosol] + H+ [extracellular space] -> H+ [cytosol] + L-Tyrosine [extracellular space] | several | - | MAHDIM_02430 or MAHDIM_10370 or MAHDIM_12460 | -
rxn12504_c0: transport of fe+2 [extraorganism-cytosol](secondary symport) | H+ [extracellular space] + Fe2+ [periplasm] -> H+ [cytosol] + Fe2+ [cytosol] | several | - | MAHDIM_00180 | -
rxn08473_c0: Transport of Fe2+ | H+ [extracellular space] + Fe2+ [extracellular space] <-> H+ [cytosol] + Fe2+ [cytosol] | several | - | MAHDIM_00180 | -
rxn08474_c0: iron (Fe+2) transport out via proton antiport (periplasm) | Fe2+ [cytosol] + H+ [extracellular space] -> H+ [cytosol] + Fe2+ [extracellular space] | several | - | MAHDIM_00180 | -
rxn05555_c0: iron (II) transport via ABC system | H2O [cytosol] + ATP [cytosol] + Fe2+ [extracellular space] -> Phosphate [cytosol] + H+ [cytosol] + ADP [cytosol] + Fe2+ [cytosol] | several | - | MAHDIM_00035 or MAHDIM_01935 or MAHDIM_02140 or MAHDIM_02285 or MAHDIM_02295 or MAHDIM_02740 or MAHDIM_04320 or MAHDIM_04885 or MAHDIM_06625 or MAHDIM_07500 or MAHDIM_07505 or MAHDIM_07510 | -
rxn12526_c0: D-Glucosamine transport via proton antiport | H+ [extracellular space] + GLUM [cytosol] -> H+ [cytosol] + GLUM [extracellular space] | several | - | MAHDIM_08180 | -
rxn05569_c0: D-glucosamine transport via PEP:Pyr PTS | Phosphoenolpyruvate [cytosol] + GLUM [extracellular space] -> Pyruvate [cytosol] + D-Glucosamine phosphate [cytosol] | several | - | MAHDIM_01475 or MAHDIM_02710 or MAHDIM_03820 or MAHDIM_03945 or MAHDIM_09630 or MAHDIM_09640 | -
rxn12532_c0: Xylitol transport via proton symport | H+ [extracellular space] + Xylitol [extracellular space] <-> H+ [cytosol] + Xylitol [cytosol] | several | - | MAHDIM_08180 | -
rxn12587_c0: Mannitol transport via proton symport | H+ [extracellular space] + D-Mannitol [extracellular space] <-> H+ [cytosol] + D-Mannitol [cytosol] | several | - | MAHDIM_08180 | -
rxn12598_c0: Cellobiose transport via proton symport | H+ [extracellular space] + CELB [extracellular space] <-> H+ [cytosol] + CELB [cytosol] | several | - | MAHDIM_08180 or MAHDIM_08195 | -
rxn12615_c0: Oxalate transport via proton symport | 2 H+ [extracellular space] + Oxalate [extracellular space] <-> 2 H+ [cytosol] + Oxalate [cytosol] | several | - | MAHDIM_00250 | -
rxn27362_c0: oxalate formate antiporter | Formate [cytosol] + H+ [extracellular space] + Oxalate [extracellular space] <-> H+ [cytosol] + Oxalate [cytosol] + Formate [extracellular space] | several | - | MAHDIM_00250 | -
rxn05559_c0: formate transport in via proton symport | H+ [extracellular space] + Formate [extracellular space] <-> H+ [cytosol] + Formate [cytosol] | several | - | MAHDIM_00250 | -
rxn10860_c0: formate transport out via proton antiport | Formate [cytosol] + H+ [extracellular space] -> H+ [cytosol] + Formate [extracellular space] | several | - | MAHDIM_00250 | -
rxn13361_c0: NAD transport, nuclear through pores | NAD [extracellular space] <-> NAD [cytosol] | several | - | MAHDIM_08310 | -
rxn13753_c0: NADH-Ubiquinone Oxidoreductase (Na+ translocating) | H+ [cytosol] + NADH [cytosol] + 2 Na+ [cytosol] + Ubiquinone-8 [cytosol] -> NAD [cytosol] + 2 Na+ [extracellular space] + Ubiquinol-8 [cytosol] | several | - | MAHDIM_00610 or MAHDIM_02545 or MAHDIM_03840 or MAHDIM_05680 or MAHDIM_05725 or MAHDIM_08065 or MAHDIM_09220 or MAHDIM_11155 | -
rxn13794_c0: 4-Aminobutyrate transport via ABC system | H2O [cytosol] + ATP [cytosol] + GABA [extracellular space] -> Phosphate [cytosol] + H+ [cytosol] + ADP [cytosol] + GABA [cytosol] | several | - | MAHDIM_06625 | -
rxn13849_c0: D-mannose transport via ABC system | H2O [cytosol] + ATP [cytosol] + D-Mannose [extracellular space] -> Phosphate [cytosol] + H+ [cytosol] + ADP [cytosol] + D-Mannose [cytosol] | several | - | MAHDIM_02385 or MAHDIM_02740 or MAHDIM_09230 | -
rxn13853_c0: D-mannitol transport via ABC system | H2O [cytosol] + ATP [cytosol] + D-Mannitol [extracellular space] -> Phosphate [cytosol] + H+ [cytosol] + ADP [cytosol] + D-Mannitol [cytosol] | several | - | MAHDIM_02740 | -
rxn43262_c0: Deoxycholate transporter | H+ [cytosol] + Deoxycholate [cytosol] <-> H+ [extracellular space] + Deoxycholate [extracellular space] | several | - | MAHDIM_03550 | -
rxn47305_c0: Cholate transporter | H+ [cytosol] + Cholate [cytosol] <-> Cholate [extracellular space] + H+ [extracellular space] | several | - | MAHDIM_05725 | -
rxn90019_c0: folate ABC transporter | H2O [cytosol] + ATP [cytosol] + Folate [extracellular space] -> Phosphate [cytosol] + H+ [cytosol] + ADP [cytosol] + Folate [cytosol] | several | - | MAHDIM_02020 | -
rxn90046_c0: N acetylgalactosamine via PTS | H+ [cytosol] + Phosphoenolpyruvate [cytosol] + N-Acetyl-D-chondrosamine [extracellular space] -> Pyruvate [cytosol] + N-Acetyl-D-galactosamine 6-phosphate [cytosol] | several | - | MAHDIM_09630 | -
rxn05319_c0: H2Ot5 | H2O [extracellular space] <-> H2O [cytosol] | several | - | - | -
rxn05467_c0: CO2 transporter via diffusion | CO2 [extracellular space] <-> CO2 [cytosol] | several | - | - | -
rxn05468_c0: O2 transport via diffusion | O2 [extracellular space] <-> O2 [cytosol] | several | - | - | -
rxn05481_c0: 5-Methylthio-D-ribose transport in/out via proton symport | H+ [extracellular space] + 5-Methylthio-D-ribose [extracellular space] <-> H+ [cytosol] + 5-Methylthio-D-ribose [cytosol] | several | - | - | -
rxn05488_c0: acetate reversible transport via proton symport | H+ [extracellular space] + Acetate [extracellular space] <-> H+ [cytosol] + Acetate [cytosol] | several | 2.A.1.13.- | - | -